Lysine metabolism in Komagataella phaffii GS115
Subsystem of modelPP_BGL (edkerk/pcSecYeastSpecies), a genome-scale metabolic model of Komagataella phaffii GS115. It holds 4 reactions.
The model file names no subsystems; reactions are grouped by the subsystem or pathway that their identifiers have in BiGG, VMH, KEGG or MetaCyc, so a group may be only a fragment of its pathway.

1. glutaryl-CoA dehydrogenase (citosol) (GLUTCOADHc), EC 1.3.8.6, 1.3.99.7
   NAD+ + Glutaryl-CoA → CO2 + NADH + Crotonoyl-CoA  (cytoplasm)

2. trimethyllysine dioxygenase (TMLYSOX), EC 1.14.11.8
   2-Oxoglutarate + Oxygen + N6,N6,N6-Trimethyl-L-lysine → H+ + CO2 + Succinate + 3-Hydroxy-N6,N6,N6-trimethyl-L-lysine  (cytoplasm)

3. glycine hydroxymethyltransferase (GHMT3), EC 4.1.2.-
   H+ + 3-Hydroxy-N6,N6,N6-trimethyl-L-lysine → Glycine + 4-Trimethylammoniobutanal  (cytoplasm)

4. 4-trimethylaminobutyraldehyde dehydrogenase (TMABADH), EC 1.2.1.47
   H2O + NAD+ + 4-Trimethylammoniobutanal → 2 H+ + NADH + 4-Trimethylammoniobutanoate  (cytoplasm)